sulfate activation for sulfonation in an organism or community that the file does not name
Subsystem of GCA_001314995.1 (dienerlab/2026_strain_course), a genome-scale metabolic model of an organism or community that the file does not name. It holds 4 reactions and 3 genes.

reaction | equation | compartment | EC | gene rule | PMID
ATP:sulfate adenylyltransferase | ATP + Sulfate ⇌ PPi + APS | cytosol | 2.7.7.4 | CP012938_1_262 and CP012938_1_263 | -
ATP:adenylylsulfate 3'-phosphotransferase | ATP + APS → H+ + ADP + 3-phosphoadenylylsulfate | cytosol | 2.7.1.25 | CP012938_1_261 | -
ATP:selenate adenylyltransferase | ATP + Selenate → H+ + PPi + Adenylylselenate | cytosol | 2.7.7.4 | CP012938_1_262 and CP012938_1_263 | -
ATP:adenylylsulfate 3'-phosphotransferase | ATP + Adenylylselenate → H+ + ADP + 3'-Phosphoadenylylselenate | cytosol | 2.7.1.25 | CP012938_1_261 | -